One subsystem of 2702.96 (emmamglass/bacterialvaginosis_interactions), a genome-scale metabolic model of Gardnerella vaginalis: 5 reactions and 7 genes.
The model file names no subsystems; reactions are grouped by the subsystem or pathway that their identifiers have in BiGG, VMH, KEGG or MetaCyc, so a group may be only a fragment of its pathway.
Identifiers like mtv:RVBD_0781 are KEGG genes, often of other species, which seem to stand in for this genome's matching genes.

1. 3,4-Dihydroxy-L-Phenylalanine:Oxygen 4,5-Oxidoreductase (Recyclizing), EC 1.13.11.-, 1.13.11.29
   O2 + L-Dopa => 4-(L-Alanin-3-yl)-2-hydroxy-cis,cis-muconate 6-semialdehyde + H+  (cytosol)
   Genes: mtv:RVBD_0781

2. 3,4-Dihydroxyphenylglycolaldehyde Reductase, EC 1.1.1.1
   3,4-Dihydroxymandelaldehyde + NADH + H+ <=> 3,4-Dihydroxyphenylethyleneglycol + NAD  (cytosol)
   Genes: std:SPPN_10495 or mdx:BTO20_12475 or sij:SCIP_0189 or gvg:HMPREF0421_20841

3. 3-(4-Hydroxyphenyl)pyruvate keto-enol-isomerase, EC 5.3.2.1
   p-hydroxyphenylpyruvate => 4-Hydroxy-enol-phenylpyruvate  (cytosol)
   Genes: tki:TKV_c07050

4. 5-Oxopent-3-ene-1,2,5-tricarboxylate carboxy-lyase, EC 4.1.1.68
   5-Carboxy-2-oxohept-3-enedioate + H+ => 2-Hydroxyhepta-2,4-dienedioate + CO2  (cytosol)
   Genes: aac:Aaci_0337

5. rxn02885, EC 5.3.2.M1, 5.3.3.-
   2-Oxohept-3-enedioate <=> 2-Hydroxyhepta-2,4-dienedioate  (cytosol)
   Genes: aac:Aaci_0337

Genes: mtv:RVBD_0781, std:SPPN_10495, mdx:BTO20_12475, sij:SCIP_0189, gvg:HMPREF0421_20841, tki:TKV_c07050, aac:Aaci_0337

Subsystem: Tyrosine metabolism